# Protein export - Shewanella sp. LC6
KEGG pathway shen03060
Organism: Shewanella sp. LC6 (Prokaryotes > Bacteria > other Gammaproteobacteria > Alteromonadales)
Projected from a reference pathway through KEGG orthologs, so not all of it need apply to this organism.
Only part of this genome's gene assignments is listed here.
Class: Genetic Information Processing > Folding, sorting and degradation

The protein export is the active transport of proteins from the cytoplasm to the exterior of the cell, or to the periplasmic compartment in Gram-negative bacteria. The sec dependent pathway is the general protein export system that transports newly synthesized proteins into or across the cell membrane. The translocation channel is formed from a conserved trimeric membrane protein complex, called the Sec61/SecY complex. The twin-arginine translocation (Tat) pathway is another protein transport system that transports folded proteins in bacteria, archaea, and chloroplasts. Many Tat systems comprise three functionally different membrane proteins, TatA, TatB, and TatC, but TatA and TatE seem to have overlapping functions, with TatA having by far the more important role.

Genes
* ffs (FJD32_014405): signal recognition particle 4.5S RNA [K01983]
* secE (FJD32_001080): preprotein translocase subunit SecE [K03073]
* secF (FJD32_008095): preprotein translocase subunit SecF [K03074]
* secF (FJD32_017570): preprotein translocase subunit SecF [K03074]
* secG (FJD32_017535): preprotein translocase subunit SecG [K03075]
* ftsY (FJD32_021890): fused signal recognition particle receptor [K03110]
* ftsY (FJD32_024480): fused signal recognition particle receptor [K03110]
* yajC (FJD32_008085): preprotein translocase subunit YajC [K03210]
